Lactobacillus rhamnosus strain 988_LRHA (Tjmoutinho/Lactobacillus): Arginine and proline metabolism
Organism: Lacticaseibacillus rhamnosus
12 reactions and 8 genes.
The model file names no subsystems; reactions are grouped by the subsystem or pathway that their identifiers have in BiGG, VMH, KEGG or MetaCyc, so a group may be only a fragment of its pathway.

reaction | equation | compartment | EC | gene rule | PMID
ATP:L-glutamate 5-phosphotransferase | ATP + L-Glutamate ⇌ ADP + L-Glutamyl 5-phosphate | cytosol | 2.7.2.11 | 47715__SBML_DOTtSBML_DOT__peg_._3033 | -
L-glutamate-5-semialdehyde:NADP+ 5-oxidoreductase (phosphorylating) | NADPH + H+ + L-Glutamyl 5-phosphate → NADP + Phosphate + L-Glutamate5-semialdehyde | cytosol | 1.2.1.41 | 47715__SBML_DOTtSBML_DOT__peg_._3034 | -
L-glutamate 5-semialdehyde dehydratase (spontaneous) | L-Glutamate5-semialdehyde → H2O + H+ + 1-Pyrroline-5-carboxylate | cytosol | - | - | -
L-Proline:NADP+ 5-oxidoreductase | NADP + L-Proline ⇌ NADPH + 2 H+ + 1-Pyrroline-5-carboxylate | cytosol | 1.5.1.2 | 47715__SBML_DOTtSBML_DOT__peg_._2558 | -
L-Proline:NAD+ 5-oxidoreductase | NAD + L-Proline ⇌ NADH + 2 H+ + 1-Pyrroline-5-carboxylate | cytosol | 1.5.1.2 | 47715__SBML_DOTtSBML_DOT__peg_._2558 | -
L-Ornithine:2-oxo-acid aminotransferase | L-Glutamate + L-Glutamate5-semialdehyde → 2-Oxoglutarate + Ornithine | cytosol | 2.6.1.13 | - | -
L-ornithine carboxy-lyase (putrescine-forming) | Ornithine + H+ → CO2 + Putrescine | cytosol | 4.1.1.17 | 47715__SBML_DOTtSBML_DOT__peg_._1649 or 47715__SBML_DOTtSBML_DOT__peg_._547 | -
L-Arginine:4-aminobutanoate amidinotransferase | L-Arginine + GABA ⇌ Ornithine + 4-Guanidinobutanoate | cytosol | 2.1.4.1 | 47715__SBML_DOTtSBML_DOT__peg_._237 | -
gamma-glutamyl-gamma aminobutyric acid dehydrogenase | H2O + NADP + gamma-glutamyl-gamma-butyraldehyde → NADPH + 2 H+ + gamma-Glutamyl-GABA | cytosol | 1.2.1.- | 47715__SBML_DOTtSBML_DOT__peg_._543 | -
4-Guanidinobutanamide amidohydrolase | H2O + 4-Guanidinobutanamide → NH3 + 4-Guanidinobutanoate | cytosol | 3.5.1.4 | 47715__SBML_DOTtSBML_DOT__peg_._1771 | -
4-aminobutanal:NAD+ 1-oxidoreductase | H2O + NAD + 4-Aminobutanal → NADH + 2 H+ + GABA | cytosol | 1.2.1.-, 1.2.1.19, 1.2.1.3 | 47715__SBML_DOTtSBML_DOT__peg_._543 | -
rxn05126 | H2O + NAD + gamma-glutamyl-gamma-butyraldehyde → NADH + 2 H+ + gamma-Glutamyl-GABA | cytosol | 1.2.1.- | 47715__SBML_DOTtSBML_DOT__peg_._543 | -

Genes: 47715__SBML_DOTtSBML_DOT__peg_._3033, 47715__SBML_DOTtSBML_DOT__peg_._1649, 47715__SBML_DOTtSBML_DOT__peg_._547, 47715__SBML_DOTtSBML_DOT__peg_._543, 47715__SBML_DOTtSBML_DOT__peg_._1771, 47715__SBML_DOTtSBML_DOT__peg_._2558, 47715__SBML_DOTtSBML_DOT__peg_._237, 47715__SBML_DOTtSBML_DOT__peg_._3034